A KEGG organism pathway
Organism: Parasynechococcus marenigrum (Prokaryotes > Bacteria > Cyanobacteriota > Parasynechococcus)
Projected from a reference pathway through KEGG orthologs, so not all of it need apply to this organism.

## Reaction sequence 1
(1) CO2 + D-Ribulose 1,5-bisphosphate <=> 3-Phospho-D-glycerate. D-Ribulose 1,5-bisphosphate + CO2 + H2O <=> 2 3-Phospho-D-glycerate (R00024, EC 4.1.1.39). Catalysed by ribulose-bisphosphate carboxylase large chain: rbcL (SYNW1718); ribulose-bisphosphate carboxylase small chain: rbcS (SYNW1717).
(2) 3-Phospho-D-glycerate <=> 3-Phospho-D-glyceroyl phosphate. ATP + 3-Phospho-D-glycerate <=> ADP + 3-Phospho-D-glyceroyl phosphate (R01512, EC 2.7.2.3). Catalysed by phosphoglycerate kinase: pgk (SYNW2329).
(3) 3-Phospho-D-glyceroyl phosphate <=> D-Glyceraldehyde 3-phosphate. D-Glyceraldehyde 3-phosphate + Orthophosphate + NAD+ <=> 3-Phospho-D-glyceroyl phosphate + NADH + H+ (R01061, EC 1.2.1.59). Catalysed by glyceraldehyde-3-phosphate dehydrogenase (NAD(P)+) (phosphorylating): gap2 (SYNW0030). Alternatively: D-Glyceraldehyde 3-phosphate + Orthophosphate + NADP+ <=> 3-Phospho-D-glyceroyl phosphate + NADPH + H+ (R01063, EC 1.2.1.59). Catalysed by glyceraldehyde-3-phosphate dehydrogenase (NAD(P)+) (phosphorylating): gap2.
(4) D-Glyceraldehyde 3-phosphate <=> Glycerone phosphate (R01015, EC 5.3.1.1). Catalysed by triosephosphate isomerase (TIM): tpiA (SYNW0823).
(5) D-Glyceraldehyde 3-phosphate + Glycerone phosphate <=> D-Fructose 1,6-bisphosphate. D-Fructose 1,6-bisphosphate <=> Glycerone phosphate + D-Glyceraldehyde 3-phosphate (R01068, EC 4.1.2.13). Catalysed by fructose-bisphosphate aldolase, class II: cbbA (SYNW0791).
(6) D-Fructose 1,6-bisphosphate <=> D-Fructose 6-phosphate. D-Fructose 1,6-bisphosphate + H2O <=> D-Fructose 6-phosphate + Orthophosphate (R00762, EC 3.1.3.11). Catalysed by fructose-1,6-bisphosphatase II / sedoheptulose-1,7-bisphosphatase: glpX (SYNW1116).
(7) D-Fructose 6-phosphate + D-Glyceraldehyde 3-phosphate <=> D-Erythrose 4-phosphate + D-Xylulose 5-phosphate (R01067, EC 2.2.1.1). Catalysed by transketolase: tktA (SYNW0141).
(8) D-Erythrose 4-phosphate + Glycerone phosphate <=> Sedoheptulose 1,7-bisphosphate. Sedoheptulose 1,7-bisphosphate <=> Glycerone phosphate + D-Erythrose 4-phosphate (R01829, EC 4.1.2.13). Catalysed by fructose-bisphosphate aldolase, class II: cbbA.
(9) From the product of step 7: D-Erythrose 4-phosphate + D-Fructose 6-phosphate <=> Sedoheptulose 7-phosphate + D-Glyceraldehyde 3-phosphate. Sedoheptulose 7-phosphate + D-Glyceraldehyde 3-phosphate <=> D-Erythrose 4-phosphate + D-Fructose 6-phosphate (R08575, EC 2.2.1.2). Catalysed by transaldolase: tal (SYNW1759).
(10) From the product of step 8: Sedoheptulose 1,7-bisphosphate <=> Sedoheptulose 7-phosphate. Sedoheptulose 1,7-bisphosphate + H2O <=> Sedoheptulose 7-phosphate + Orthophosphate (R01845, EC 3.1.3.11, 3.1.3.37). Catalysed by fructose-1,6-bisphosphatase II / sedoheptulose-1,7-bisphosphatase: glpX.
(11) Sedoheptulose 7-phosphate + D-Glyceraldehyde 3-phosphate <=> D-Ribose 5-phosphate + D-Xylulose 5-phosphate (R01641, EC 2.2.1.1). Catalysed by transketolase: tktA.
(12) D-Ribose 5-phosphate <=> D-Ribulose 5-phosphate (R01056, EC 5.3.1.6). Catalysed by ribose 5-phosphate isomerase A: rpiA (SYNW0609).
(13) From the product of step 11: D-Xylulose 5-phosphate <=> D-Ribulose 5-phosphate. D-Ribulose 5-phosphate <=> D-Xylulose 5-phosphate (R01529, EC 5.1.3.1). Catalysed by ribulose-phosphate 3-epimerase: rpe (SYNW1115).
(14) D-Ribulose 5-phosphate <=> D-Ribulose 1,5-bisphosphate. ATP + D-Ribulose 5-phosphate <=> ADP + D-Ribulose 1,5-bisphosphate (R01523, EC 2.7.1.19). Catalysed by phosphoribulokinase: prk (SYNW0785).

## Reaction sequence 2
(1) beta-D-Glucose 6-phosphate <=> D-Glucono-1,5-lactone 6-phosphate. beta-D-Glucose 6-phosphate + NADP+ <=> D-Glucono-1,5-lactone 6-phosphate + NADPH + H+ (R02736, EC 1.1.1.363, 1.1.1.49). Catalysed by glucose-6-phosphate 1-dehydrogenase: zwf (SYNW0750). Alternatively: beta-D-Glucose 6-phosphate + NAD+ <=> D-Glucono-1,5-lactone 6-phosphate + NADH + H+ (R10907, EC 1.1.1.363). Catalysed by glucose-6-phosphate 1-dehydrogenase: zwf.
(2) D-Glucono-1,5-lactone 6-phosphate <=> 6-Phospho-D-gluconate. D-Glucono-1,5-lactone 6-phosphate + H2O <=> 6-Phospho-D-gluconate (R02035, EC 3.1.1.31). Catalysed by 6-phosphogluconolactonase: SYNW1120.
(3) 6-Phospho-D-gluconate <=> D-Ribulose 5-phosphate. 6-Phospho-D-gluconate + NADP+ <=> D-Ribulose 5-phosphate + CO2 + NADPH + H+ (R01528, EC 1.1.1.44). Catalysed by 6-phosphogluconate dehydrogenase: gnd (SYNW1119). Alternatively: 6-Phospho-D-gluconate + NAD+ <=> D-Ribulose 5-phosphate + CO2 + NADH + H+ (R10221, EC 1.1.1.343). Catalysed by 6-phosphogluconate dehydrogenase: gnd.
(4) D-Ribulose 5-phosphate <=> D-Xylulose 5-phosphate. Reaction R01529 (rpe), as in step 13 of reaction sequence 1.
(5) From the product of step 3: D-Ribulose 5-phosphate <=> D-Ribose 5-phosphate. Reaction R01056 (rpiA), as in step 12 of reaction sequence 1.
(6) D-Ribose 5-phosphate + D-Xylulose 5-phosphate <=> Sedoheptulose 7-phosphate + D-Glyceraldehyde 3-phosphate. Reaction R01641 (tktA), as in step 11 of reaction sequence 1.
(7) Sedoheptulose 7-phosphate + D-Glyceraldehyde 3-phosphate <=> D-Erythrose 4-phosphate + D-Fructose 6-phosphate. Reaction R08575 (tal), as in step 9 of reaction sequence 1.
(8) D-Erythrose 4-phosphate + D-Xylulose 5-phosphate <=> D-Fructose 6-phosphate + D-Glyceraldehyde 3-phosphate. Reaction R01067 (tktA), as in step 7 of reaction sequence 1.
(9) D-Fructose 6-phosphate <=> alpha-D-Glucose 6-phosphate. alpha-D-Glucose 6-phosphate <=> D-Fructose 6-phosphate (R13199, EC 5.3.1.9). Catalysed by glucose-6-phosphate isomerase: pgi (SYNW1256).
(10) alpha-D-Glucose 6-phosphate <=> beta-D-Glucose 6-phosphate (R02739, EC 5.3.1.9). Catalysed by glucose-6-phosphate isomerase: pgi.

## Reaction sequence 3
(1) Sulfate <=> Adenylyl sulfate. ATP + Sulfate <=> Diphosphate + Adenylyl sulfate (R00529, EC 2.7.7.4). Catalysed by sulfate adenylyltransferase: cysD (SYNW0304).
(2) Adenylyl sulfate <=> 3'-Phosphoadenylyl sulfate. ATP + Adenylyl sulfate <=> ADP + 3'-Phosphoadenylyl sulfate (R00509, EC 2.7.1.25). Catalysed by adenylylsulfate kinase: cysC (SYNW2283).
(3) 3'-Phosphoadenylyl sulfate <=> Sulfite. Thioredoxin + 3'-Phosphoadenylyl sulfate <=> Thioredoxin disulfide + Sulfite + Adenosine 3',5'-bisphosphate (R02021, EC 1.8.4.8). Catalysed by phosphoadenosine phosphosulfate reductase: cysH (SYNW2164).
(4) Sulfite <=> Hydrogen sulfide. Hydrogen sulfide + 6 Oxidized ferredoxin + 3 H2O <=> Sulfite + 6 Reduced ferredoxin + 6 H+ (R00859, EC 1.8.7.1). Catalysed by sulfite reductase (ferredoxin): sir (SYNW1095).

## Reaction sequence 4
(1) Nitrate <=> Nitrite. Nitrite + H2O + 2 Oxidized ferredoxin <=> Nitrate + 2 Reduced ferredoxin (R00791, EC 1.7.7.2). Catalysed by ferredoxin-nitrate reductase: narB (SYNW2464).
(2) Nitrite <=> Ammonia. Ammonia + 2 H2O + 6 Oxidized ferredoxin <=> Nitrite + 6 Reduced ferredoxin + 6 H+ (R00790, EC 1.7.7.1). Catalysed by ferredoxin-nitrite reductase: nirA (SYNW2477).

## Further reactions
- Acetyl-CoA <=> Malonyl-CoA. ATP + Acetyl-CoA + HCO3- <=> ADP + Orthophosphate + Malonyl-CoA (R00742, EC 6.4.1.2). Catalysed by acetyl-CoA carboxylase, biotin carboxylase subunit: accC (SYNW0336); acetyl-CoA carboxylase carboxyl transferase subunit alpha: accA (SYNW1736); acetyl-CoA carboxylase carboxyl transferase subunit beta: accD (SYNW0788); acetyl-CoA carboxylase biotin carboxyl carrier protein: accB (SYNW0034).
- Succinate <=> Fumarate. Quinone + Succinate <=> Hydroquinone + Fumarate (R02164, EC 1.3.5.1). Catalysed by succinate dehydrogenase flavoprotein subunit: sdhA (SYNW0591); succinate dehydrogenase iron-sulfur subunit: SYNW0590; succinate dehydrogenase cytochrome b subunit: SYNW0592.
- Fumarate <=> (S)-Malate. (S)-Malate <=> Fumarate + H2O (R01082, EC 4.2.1.2). Catalysed by fumarate hydratase, class II: fumC (SYNW0637).
- 4-Hydroxy-2-oxopentanoate <=> Pyruvate + Acetaldehyde. Acetaldehyde + Pyruvate <=> 4-Hydroxy-2-oxopentanoate (R00750, EC 4.1.3.39). Catalysed by 4-hydroxy 2-oxovalerate aldolase: SYNW0424.
- Phosphoenolpyruvate <=> Oxaloacetate. Orthophosphate + Oxaloacetate <=> H2O + Phosphoenolpyruvate + CO2 (R00345, EC 4.1.1.31). Catalysed by phosphoenolpyruvate carboxylase: ppc (SYNW2047).
- 2-Oxoglutarate <=> Isocitrate. Isocitrate + NADP+ <=> 2-Oxoglutarate + CO2 + NADPH + H+ (R00267, EC 1.1.1.42). Catalysed by isocitrate dehydrogenase: icd (SYNW0166).
- Isocitrate <=> cis-Aconitate. Isocitrate <=> cis-Aconitate + H2O (R01900, EC 4.2.1.3). Catalysed by aconitate hydratase 2 / 2-methylisocitrate dehydratase: acnB (SYNW2500).
- cis-Aconitate <=> Citrate. Citrate <=> cis-Aconitate + H2O (R01325, EC 4.2.1.3). Catalysed by aconitate hydratase 2 / 2-methylisocitrate dehydratase: acnB.
- Oxaloacetate + Acetyl-CoA <=> Citrate. Citrate + CoA <=> Acetyl-CoA + H2O + Oxaloacetate (R00351, EC 2.3.3.1, 2.3.3.5). Catalysed by citrate synthase: gltA (SYNW2275).
- Isocitrate <=> Oxalosuccinate. Isocitrate + NADP+ <=> Oxalosuccinate + NADPH + H+ (R01899, EC 1.1.1.42). Catalysed by isocitrate dehydrogenase: icd.
- Oxalosuccinate <=> 2-Oxoglutarate. Oxalosuccinate <=> 2-Oxoglutarate + CO2 (R00268, EC 1.1.1.42). Catalysed by isocitrate dehydrogenase: icd.
- Glycine <=> L-Serine. 5,10-Methylenetetrahydrofolate + Glycine + H2O <=> Tetrahydrofolate + L-Serine (R00945, EC 2.1.2.1). Catalysed by glycine hydroxymethyltransferase: glyA (SYNW0259).
- L-Serine <=> Hydroxypyruvate. L-Serine + Glyoxylate <=> Hydroxypyruvate + Glycine (R00588, EC 2.6.1.45). Catalysed by alanine-glyoxylate transaminase / serine-glyoxylate transaminase / serine-pyruvate transaminase: spt (SYNW1075).
- 2-Phospho-D-glycerate <=> Phosphoenolpyruvate. 2-Phospho-D-glycerate <=> Phosphoenolpyruvate + H2O (R00658, EC 4.2.1.11). Catalysed by enolase 1/2/3: eno (SYNW2348).
- Acetate <=> Acetyl phosphate. ATP + Acetate <=> ADP + Acetyl phosphate (R00315, EC 2.7.2.1). Catalysed by acetate kinase: ackA (SYNW0155).
- Acetate <=> Acetyl-CoA. ATP + Acetate + CoA <=> AMP + Diphosphate + Acetyl-CoA (R00235, EC 6.2.1.1). Catalysed by acetyl-CoA synthetase: acs (SYNW1013).
- 10-Formyltetrahydrofolate <=> 5,10-Methenyltetrahydrofolate. 5,10-Methenyltetrahydrofolate + H2O <=> 10-Formyltetrahydrofolate + H+ (R01655, EC 3.5.4.9). Catalysed by methylenetetrahydrofolate dehydrogenase (NADP+) / methenyltetrahydrofolate cyclohydrolase: folD (SYNW0740).
- 5,10-Methenyltetrahydrofolate <=> 5,10-Methylenetetrahydrofolate. 5,10-Methylenetetrahydrofolate + NADP+ <=> 5,10-Methenyltetrahydrofolate + NADPH (R01220, EC 1.5.1.5). Catalysed by methylenetetrahydrofolate dehydrogenase (NADP+) / methenyltetrahydrofolate cyclohydrolase: folD.
- 5,10-Methylenetetrahydrofolate <=> 5-Methyltetrahydrofolate. 5-Methyltetrahydrofolate + NAD+ <=> 5,10-Methylenetetrahydrofolate + NADH + H+ (R07168, EC 1.5.1.54). Catalysed by methylenetetrahydrofolate reductase (NADH): SYNW2267.
- (2R)-O-Phospho-3-sulfolactate <=> (2R)-3-Sulfolactate. (2R)-O-Phospho-3-sulfolactate + H2O <=> (2R)-3-Sulfolactate + Orthophosphate (R05789, EC 3.1.3.71). Catalysed by 2-phosphosulfolactate phosphatase: SYNW1007.
- L-Aspartate <=> 4-Phospho-L-aspartate. ATP + L-Aspartate <=> ADP + 4-Phospho-L-aspartate (R00480, EC 2.7.2.4). Catalysed by aspartate kinase: lysC (SYNW0070).
- 4-Phospho-L-aspartate <=> L-Aspartate 4-semialdehyde. L-Aspartate 4-semialdehyde + Orthophosphate + NADP+ <=> 4-Phospho-L-aspartate + NADPH + H+ (R02291, EC 1.2.1.11). Catalysed by aspartate-semialdehyde dehydrogenase: asd (SYNW0066).
- 2-Dehydro-3-deoxy-6-phospho-D-gluconate <=> Pyruvate + D-Glyceraldehyde 3-phosphate. 2-Dehydro-3-deoxy-6-phospho-D-gluconate <=> D-Glyceraldehyde 3-phosphate + Pyruvate (R05605, EC 4.1.2.14). Catalysed by 2-dehydro-3-deoxyphosphogluconate aldolase / (4S)-4-hydroxy-2-oxoglutarate aldolase: SYNW0306.
- (Z)-But-2-ene-1,2,3-tricarboxylate <=> (2S,3R)-3-Hydroxybutane-1,2,3-tricarboxylate. (2S,3R)-3-Hydroxybutane-1,2,3-tricarboxylate <=> (Z)-But-2-ene-1,2,3-tricarboxylate + H2O (R04425, EC 4.2.1.99). Catalysed by aconitate hydratase 2 / 2-methylisocitrate dehydratase: acnB.
- (S)-Malate <=> Oxaloacetate. (S)-Malate + Quinone <=> Oxaloacetate + Hydroquinone (R00361, EC 1.1.5.4). Catalysed by malate dehydrogenase (quinone): mqo (SYNW1686).
- Acetaldehyde <=> Acetate. Acetaldehyde + NAD+ + H2O <=> Acetate + NADH + H+ (R00710, EC 1.2.1.3). Catalysed by aldehyde dehydrogenase (NAD+): SYNW1956.
- Glycolate <=> Glyoxylate. Glycolate + Oxygen <=> Glyoxylate + Hydrogen peroxide (R00475, EC 1.1.3.15). Catalysed by glycolate dehydrogenase FAD-linked subunit: SYNW1808; glycolate dehydrogenase FAD-binding subunit: glcE (SYNW0161); glycolate dehydrogenase iron-sulfur subunit: SYNW0163.
- Glycolate <=> Glyoxylate. Glycolate + Acceptor <=> Glyoxylate + Reduced acceptor (R00476, EC 1.1.99.14). Catalysed by glycolate dehydrogenase FAD-linked subunit: SYNW1808; glycolate dehydrogenase FAD-binding subunit: glcE; glycolate dehydrogenase iron-sulfur subunit: SYNW0163.
- Pyruvate <=> Phosphoenolpyruvate. ATP + Pyruvate <=> ADP + Phosphoenolpyruvate (R00200, EC 2.7.1.40). Catalysed by pyruvate kinase: pykF (SYNW1298).
- Pyruvate <=> Acetyl-CoA. Pyruvate + CoA + NAD+ <=> Acetyl-CoA + CO2 + NADH + H+ (R00209, EC 1.2.1.104). Catalysed by pyruvate dehydrogenase E1 component subunit alpha: pdhA (SYNW1620); pyruvate dehydrogenase E1 component subunit beta: pdhB (SYNW1055); dihydrolipoyl dehydrogenase: lpdA (SYNW1630); pyruvate dehydrogenase E2 component (dihydrolipoyllysine-residue acetyltransferase): SYNW0671.
- L-Glutamate <=> L-Glutamine. 2 L-Glutamate + 2 Oxidized ferredoxin <=> L-Glutamine + 2-Oxoglutarate + 2 Reduced ferredoxin + 2 H+ (R00021, EC 1.4.7.1). Catalysed by glutamate synthase (ferredoxin): glsF (SYNW2132).
- 2-Oxoglutarate <=> Succinyl-CoA. 2-Oxoglutarate + CoA + NAD+ <=> Succinyl-CoA + CO2 + NADH + H+ (R08549, EC 1.2.1.105). Catalysed by dihydrolipoyl dehydrogenase: lpdA.
- L-Glutamate <=> L-Glutamyl-tRNA(Glu). tRNA(Glu) + L-Glutamate + ATP <=> L-Glutamyl-tRNA(Glu) + Diphosphate + AMP (R05578, EC 6.1.1.17). Catalysed by glutamyl-tRNA synthetase: SYNW0588, gltX (SYNW1826).
- L-Glutamyl-tRNA(Glu) <=> (S)-4-Amino-5-oxopentanoate. L-Glutamyl-tRNA(Glu) + NADPH + H+ <=> (S)-4-Amino-5-oxopentanoate + tRNA(Glu) + NADP+ (R04109, EC 1.2.1.70). Catalysed by glutamyl-tRNA reductase: hemA (SYNW1117).
- (S)-4-Amino-5-oxopentanoate <=> 5-Aminolevulinate. 5-Aminolevulinate <=> (S)-4-Amino-5-oxopentanoate (R02272, EC 5.4.3.8). Catalysed by glutamate-1-semialdehyde 2,1-aminomutase: hemL (SYNW1809).
- 5-Aminolevulinate <=> Porphobilinogen. 2 5-Aminolevulinate <=> Porphobilinogen + 2 H2O (R00036, EC 4.2.1.24). Catalysed by porphobilinogen synthase: hemB (SYNW1933).
- Porphobilinogen <=> Hydroxymethylbilane. 4 Porphobilinogen + H2O <=> Hydroxymethylbilane + 4 Ammonia (R00084, EC 2.5.1.61). Catalysed by hydroxymethylbilane synthase: hemC (SYNW1785).
- Hydroxymethylbilane <=> Uroporphyrinogen III. Hydroxymethylbilane <=> Uroporphyrinogen III + H2O (R03165, EC 4.2.1.75). Catalysed by uroporphyrinogen-III synthase: hemD (SYNW2210).
- Uroporphyrinogen III <=> Precorrin 2. 2 S-Adenosyl-L-methionine + Uroporphyrinogen III <=> 2 S-Adenosyl-L-homocysteine + Precorrin 2 (R03194, EC 2.1.1.107). Catalysed by uroporphyrin-III C-methyltransferase: cobA (SYNW2475).
- 3-Phospho-D-glycerate <=> 3-Phosphonooxypyruvate. 3-Phospho-D-glycerate + NAD+ <=> 3-Phosphonooxypyruvate + NADH + H+ (R01513, EC 1.1.1.95). Catalysed by D-3-phosphoglycerate dehydrogenase / 2-oxoglutarate reductase: serA (SYNW0533).
- D-Ribose 5-phosphate <=> 5-Phospho-alpha-D-ribose 1-diphosphate. ATP + D-Ribose 5-phosphate <=> AMP + 5-Phospho-alpha-D-ribose 1-diphosphate (R01049, EC 2.7.6.1). Catalysed by ribose-phosphate pyrophosphokinase: kprS (SYNW0966).
- L-Serine <=> O-Acetyl-L-serine. L-Serine + Acetyl-CoA <=> O-Acetyl-L-serine + CoA (R00586, EC 2.3.1.30). Catalysed by serine O-acetyltransferase: cysE (SYNW0090).
- Hydrogen sulfide + O-Acetyl-L-serine <=> Acetate + L-Cysteine. O-Acetyl-L-serine + Hydrogen sulfide <=> L-Cysteine + Acetate (R00897, EC 2.5.1.47). Catalysed by cysteine synthase: cysK1 (SYNW0673), cysK2 (SYNW2222).
- L-Serine <=> 5,10-Methylenetetrahydromethanopterin. L-Serine + 5,6,7,8-Tetrahydromethanopterin <=> 5,10-Methylenetetrahydromethanopterin + Glycine + H2O (R09099, EC 2.1.2.1). Catalysed by glycine hydroxymethyltransferase: glyA.
- 2-Phospho-D-glycerate <=> 3-Phospho-D-glycerate (R01518, EC 5.4.2.12). Catalysed by 2,3-bisphosphoglycerate-independent phosphoglycerate mutase: pgmI (SYNW0519).
- alpha-D-Glucose 6-phosphate <=> beta-D-Fructose 6-phosphate (R02740, EC 5.3.1.9). Catalysed by glucose-6-phosphate isomerase: pgi.
- 4-Hydroxybenzoate <=> Phenol. 4-Hydroxybenzoate <=> Phenol + CO2 (R01238, EC 4.1.1.61). Catalysed by flavin prenyltransferase: ubiX (SYNW1201).
- L-Aspartate 4-semialdehyde <=> (2S,4S)-4-Hydroxy-2,3,4,5-tetrahydrodipicolinate. L-Aspartate 4-semialdehyde + Pyruvate <=> (2S,4S)-4-Hydroxy-2,3,4,5-tetrahydrodipicolinate + H2O (R10147, EC 4.3.3.7). Catalysed by 4-hydroxy-tetrahydrodipicolinate synthase: dapA (SYNW0067).
- L-2,4-Diaminobutanoate <=> 1,3-Diaminopropane. L-2,4-Diaminobutanoate <=> 1,3-Diaminopropane + CO2 (R07650, EC 4.1.1.86). Catalysed by L-2,4-diaminobutyrate decarboxylase: SYNW1077.
- Urea <=> HCO3- + Ammonia. Urea + 2 H2O <=> HCO3- + 2 Ammonia (R13420, EC 3.5.1.5). Catalysed by urease subunit alpha: ureC (SYNW2449); urease subunit beta: ureB (SYNW2448); urease subunit gamma: ureA (SYNW2447).
- Ammonia <=> L-Glutamine. ATP + L-Glutamate + Ammonia <=> ADP + Orthophosphate + L-Glutamine (R00253, EC 6.3.1.2). Catalysed by glutamine synthetase: glnA (SYNW1073).
- Sulfate <=> Adenylyl sulfate. ADP + Sulfate <=> Orthophosphate + Adenylyl sulfate (R00530, EC 2.7.7.5). Catalysed by sulfate adenylyltransferase (ADP) / ATP adenylyltransferase: SYNW1233.
- 3'-Phosphoadenylyl sulfate <=> Adenylyl sulfate. 3'-Phosphoadenylyl sulfate + H2O <=> Adenylyl sulfate + Orthophosphate (R00508, EC 3.1.3.7). Catalysed by 3'(2'), 5'-bisphosphate nucleotidase: SYNW1898.
- O-Succinyl-L-homoserine + Hydrogen sulfide <=> L-Homocysteine + Succinate (R01288, EC 2.5.1.48). Catalysed by cystathionine gamma-synthase: SYNW0674.
- D-Glucose 1-phosphate <=> UDP-glucose. UTP + D-Glucose 1-phosphate <=> Diphosphate + UDP-glucose (R00289, EC 2.7.7.9). Catalysed by UTP---glucose-1-phosphate uridylyltransferase: SYNW2266.
- UDP-glucose <=> UDP-glucuronate. UDP-glucose + H2O + 2 NAD+ <=> UDP-glucuronate + 2 NADH + 2 H+ (R00286, EC 1.1.1.22). Catalysed by UDPglucose 6-dehydrogenase: Ugd (SYNW0199).
- D-Fructose 1-phosphate <=> Glycerone phosphate. D-Fructose 1-phosphate <=> Glycerone phosphate + D-Glyceraldehyde (R02568, EC 4.1.2.13). Catalysed by fructose-bisphosphate aldolase, class II: cbbA.
- beta-D-Glucose <=> beta-D-Glucose 6-phosphate. ATP + beta-D-Glucose <=> ADP + beta-D-Glucose 6-phosphate (R01600, EC 2.7.1.2). Catalysed by glucokinase: SYNW1480; glucokinase: SYNW1487.
- alpha-D-Glucose <=> alpha-D-Glucose 6-phosphate. ATP + alpha-D-Glucose <=> ADP + alpha-D-Glucose 6-phosphate (R01786, EC 2.7.1.2). Catalysed by glucokinase: SYNW1480; glucokinase: SYNW1487.
- D-Glucose 1-phosphate <=> alpha-D-Glucose 6-phosphate (R00959, EC 5.4.2.2). Catalysed by phosphoglucomutase: pgm (SYNW2154).
- Benzoyl phosphate <=> Benzoate. Benzoyl phosphate + H2O <=> Benzoate + Orthophosphate (R01421, EC 3.6.1.7). Catalysed by acylphosphatase: SYNW0747.
- Pyridoxine <=> Pyridoxal. Pyridoxine + NADP+ <=> Pyridoxal + NADPH + H+ (R01708, EC 1.1.1.65). Catalysed by pyridoxine 4-dehydrogenase: SYNW2031.
- Pyridoxamine <=> Pyridoxal. Pyridoxamine + H2O + Oxygen <=> Pyridoxal + Ammonia + Hydrogen peroxide (R01710, EC 1.4.3.5). Catalysed by pyridoxamine 5'-phosphate oxidase: SYNW0875.
- Pyridoxine <=> Pyridoxal. Pyridoxine + Oxygen <=> Pyridoxal + Hydrogen peroxide (R01711, EC 1.4.3.5). Catalysed by pyridoxamine 5'-phosphate oxidase: SYNW0875.
- L-Homoserine <=> O-Phospho-L-homoserine. ATP + L-Homoserine <=> ADP + O-Phospho-L-homoserine (R01771, EC 2.7.1.39). Catalysed by homoserine kinase: thrB (SYNW1481).
- O-Phospho-L-homoserine <=> L-Threonine. O-Phospho-L-homoserine + H2O <=> L-Threonine + Orthophosphate (R01466, EC 4.2.3.1). Catalysed by threonine synthase: thrC (SYNW2526).
- L-Homoserine <=> L-Aspartate 4-semialdehyde. L-Homoserine + NAD+ <=> L-Aspartate 4-semialdehyde + NADH + H+ (R01773, EC 1.1.1.3). Catalysed by homoserine dehydrogenase: thrA (SYNW0711).
- L-Homoserine <=> L-Aspartate 4-semialdehyde. L-Homoserine + NADP+ <=> L-Aspartate 4-semialdehyde + NADPH + H+ (R01775, EC 1.1.1.3). Catalysed by homoserine dehydrogenase: thrA.
- L-Homoserine <=> O-Succinyl-L-homoserine. Succinyl-CoA + L-Homoserine <=> CoA + O-Succinyl-L-homoserine (R01777, EC 2.3.1.46). Catalysed by homoserine O-succinyltransferase/O-acetyltransferase: metA (SYNW0850).
- LL-2,6-Diaminoheptanedioate <=> meso-2,6-Diaminoheptanedioate (R02735, EC 5.1.1.7). Catalysed by diaminopimelate epimerase: dapF (SYNW1254).
- meso-2,6-Diaminoheptanedioate <=> L-Lysine. meso-2,6-Diaminoheptanedioate <=> L-Lysine + CO2 (R00451, EC 4.1.1.20). Catalysed by diaminopimelate decarboxylase: lysA (SYNW0936).
- 2,3,4,5-Tetrahydrodipicolinate <=> (2S,4S)-4-Hydroxy-2,3,4,5-tetrahydrodipicolinate. 2,3,4,5-Tetrahydrodipicolinate + NAD+ + H2O <=> (2S,4S)-4-Hydroxy-2,3,4,5-tetrahydrodipicolinate + NADH + H+ (R04198, EC 1.17.1.8). Catalysed by 4-hydroxy-tetrahydrodipicolinate reductase: dapB (SYNW0819).
- 2,3,4,5-Tetrahydrodipicolinate <=> (2S,4S)-4-Hydroxy-2,3,4,5-tetrahydrodipicolinate. 2,3,4,5-Tetrahydrodipicolinate + NADP+ + H2O <=> (2S,4S)-4-Hydroxy-2,3,4,5-tetrahydrodipicolinate + NADPH + H+ (R04199, EC 1.17.1.8). Catalysed by 4-hydroxy-tetrahydrodipicolinate reductase: dapB.
- Protoanemonin <=> cis-Acetylacrylate. Protoanemonin + H2O <=> cis-Acetylacrylate (R05510, EC 3.1.1.45). Catalysed by carboxymethylenebutenolidase: SYNW0092, SYNW2419.
- N-Succinyl-LL-2,6-diaminoheptanedioate <=> N-Succinyl-2-L-amino-6-oxoheptanedioate. N-Succinyl-LL-2,6-diaminoheptanedioate + 2-Oxoglutarate <=> N-Succinyl-2-L-amino-6-oxoheptanedioate + L-Glutamate (R04475, EC 2.6.1.17). Catalysed by acetylornithine/N-succinyldiaminopimelate aminotransferase: argD (SYNW1634).
- cis-4-Carboxymethylenebut-2-en-4-olide <=> 2-Maleylacetate. cis-4-Carboxymethylenebut-2-en-4-olide + H2O <=> 2-Maleylacetate (R03893, EC 3.1.1.45). Catalysed by carboxymethylenebutenolidase: SYNW0092, SYNW2419.
- Chloroacetaldehyde <=> Chloroacetic acid. Chloroacetaldehyde + NAD+ + H2O <=> Chloroacetic acid + NADH + H+ (R05286, EC 1.2.1.3). Catalysed by aldehyde dehydrogenase (NAD+): SYNW1956.
- trans-3-Chloroallyl aldehyde <=> trans-3-Chloroacrylic acid. trans-3-Chloroallyl aldehyde + H2O <=> trans-3-Chloroacrylic acid + 2 H+ (R05237, EC 1.2.1.3). Catalysed by aldehyde dehydrogenase (NAD+): SYNW1956.
- cis-3-Chloroallyl aldehyde <=> cis-3-Chloroacrylic acid. cis-3-Chloroallyl aldehyde + H2O <=> cis-3-Chloroacrylic acid + 2 H+ (R05238, EC 1.2.1.3). Catalysed by aldehyde dehydrogenase (NAD+): SYNW1956.
- cis-2-Chloro-4-carboxymethylenebut-2-en-1,4-olide <=> 2-Chloromaleylacetate. cis-2-Chloro-4-carboxymethylenebut-2-en-1,4-olide + H2O <=> 2-Chloromaleylacetate (R05511, EC 3.1.1.45). Catalysed by carboxymethylenebutenolidase: SYNW0092, SYNW2419.
- trans-4-Carboxymethylenebut-2-en-4-olide <=> 2-Maleylacetate. trans-4-Carboxymethylenebut-2-en-4-olide + H2O <=> 2-Maleylacetate (R06838, EC 3.1.1.45). Catalysed by carboxymethylenebutenolidase: SYNW0092, SYNW2419.
- 2,5-Dichloro-carboxymethylenebut-2-en-4-olide <=> 2,5-Dichloro-4-oxohex-2-enedioate. 2,5-Dichloro-carboxymethylenebut-2-en-4-olide + H2O <=> 2,5-Dichloro-4-oxohex-2-enedioate (R06835, EC 3.1.1.45). Catalysed by carboxymethylenebutenolidase: SYNW0092, SYNW2419.
- Phenylacetonitrile <=> Phenylacetic acid. Phenylacetonitrile + 2 H2O <=> Phenylacetic acid + Ammonia (R07855, EC 3.5.5.1). Catalysed by nitrilase: SYNW1425.
- Benzonitrile <=> Benzoate. Benzonitrile + 2 H2O <=> Benzoate + Ammonia (R05591, EC 3.5.5.1). Catalysed by nitrilase: SYNW1425.
- 5-Fluoromuconolactone <=> 2-Maleylacetate. 5-Fluoromuconolactone + H2O <=> 2-Maleylacetate + Hydrofluoric acid (R08120, EC 3.1.1.45). Catalysed by carboxymethylenebutenolidase: SYNW0092, SYNW2419.
- 4-Fluoromuconolactone <=> 2-Maleylacetate. 4-Fluoromuconolactone + H2O <=> 2-Maleylacetate + Hydrofluoric acid (R08121, EC 3.1.1.45). Catalysed by carboxymethylenebutenolidase: SYNW0092, SYNW2419.
- 2,3,5-Trichlorodienelactone <=> 2,3,5-Trichloromaleylacetate. 2,3,5-Trichlorodienelactone + H2O <=> 2,3,5-Trichloromaleylacetate (R09136, EC 3.1.1.45). Catalysed by carboxymethylenebutenolidase: SYNW0092, SYNW2419.
- 3-Chloro-2-methyldienelactone <=> 3-Chloro-2-methylmaleylacetate. 3-Chloro-2-methyldienelactone + H2O <=> 3-Chloro-2-methylmaleylacetate (R09220, EC 3.1.1.45). Catalysed by carboxymethylenebutenolidase: SYNW0092, SYNW2419.
- 2-Chloro-5-methyl-cis-dienelactone <=> 2-Chloro-5-methylmaleylacetate. 2-Chloro-5-methyl-cis-dienelactone + H2O <=> 2-Chloro-5-methylmaleylacetate (R09222, EC 3.1.1.45). Catalysed by carboxymethylenebutenolidase: SYNW0092, SYNW2419.

The pathway described above: Microbial metabolism in diverse environments - Parasynechococcus marenigrum
KEGG pathway syw01120
Class: Pathway map

## Modules complete in this genome
- Pentose phosphate pathway (Pentose phosphate cycle) (M00004)
- Pentose phosphate pathway, oxidative phase, glucose-6P => ribulose-5P (M00006)
- Pentose phosphate pathway, non-oxidative phase, fructose-6P => ribose-5P (M00007)
- Assimilatory sulfate reduction, sulfate => H2S (M00176)
- Assimilatory nitrate reduction, nitrate => ammonia (M00531)
- Reductive pentose phosphate cycle (Calvin cycle) (M00165)

## Related pathways
- Glycolysis / Gluconeogenesis; Citrate cycle (TCA cycle); Pentose phosphate pathway; Fructose and mannose metabolism; Ascorbate and aldarate metabolism; Purine metabolism; Glycine, serine and threonine metabolism; Lysine biosynthesis; Lysine degradation; Tyrosine metabolism; Phenylalanine metabolism; Chlorocyclohexane and chlorobenzene degradation; Fluorobenzoate degradation; Inositol phosphate metabolism; Pyruvate metabolism; Toluene degradation; Chloroalkane and chloroalkene degradation; Aminobenzoate degradation; Glyoxylate and dicarboxylate metabolism; Methane metabolism; Carbon fixation by Calvin cycle; Other carbon fixation pathways; Vitamin B6 metabolism; Nicotinate and nicotinamide metabolism; Nitrogen metabolism; Sulfur metabolism
